Pathway: Biosynthesis of secondary metabolites - Streptomyces sp. CCM_MD2014 (part 1 of 3)
KEGG pathway strd01110
Organism: Streptomyces sp. CCM_MD2014 (Prokaryotes > Bacteria > Actinomycetota > Streptomyces)
Projected from a reference pathway through KEGG orthologs, so not all of it need apply to this organism.
Class: Pathway map

[Undecylprodigiosin biosynthesis, L-proline => undecylprodigiosin (module M00838, complete in this genome)]
1. L-Proline <=> L-Prolyl-[pcp]. L-Proline + Peptidyl-carrier protein + ATP <=> L-Prolyl-[pcp] + AMP + Diphosphate (R06746, EC 6.2.1.53). Catalysed by L-proline---[L-prolyl-carrier protein] ligase: NI25_09775; peptidyl carrier protein: NI25_09785.
2. L-Prolyl-[pcp] <=> Pyrrole-2-carbonyl-[pcp]. L-Prolyl-[pcp] + 2 Electron-transferring flavoprotein <=> Pyrrole-2-carbonyl-[pcp] + 2 Reduced electron-transferring flavoprotein (R06747, EC 1.3.8.14). Catalysed by L-prolyl-PCP dehydrogenase: NI25_09835.
3. Pyrrole-2-carbonyl-[pcp] <=> Pyrrolyl-2-carboxyl-S-[acyl-carrier protein]. Pyrrole-2-carbonyl-[pcp] + Acyl-carrier protein <=> Pyrrolyl-2-carboxyl-S-[acyl-carrier protein] + Peptidyl-carrier protein (R11665, EC 2.3.1.-). Catalysed by beta-ketoacyl ACP synthase: NI25_09840.
4. Pyrrolyl-2-carboxyl-S-[acyl-carrier protein] <=> 4-Hydroxy-2,2'-bipyrrole-5-methanol. Pyrrolyl-2-carboxyl-S-[acyl-carrier protein] + Malonyl-CoA + L-Serine <=> 4-Hydroxy-2,2'-bipyrrole-5-methanol + CoA + Acyl-carrier protein + 2 CO2 + H2O (R11667). Catalysed by 4-hydroxy-2,2'-bipyrrole-5-methanol synthase: NI25_09780.
5. 4-Hydroxy-2,2'-bipyrrole-5-methanol <=> 4-Hydroxy-2,2'-bipyrrole-5-carbaldehyde. 4-Hydroxy-2,2'-bipyrrole-5-methanol + NADP+ <=> 4-Hydroxy-2,2'-bipyrrole-5-carbaldehyde + NADPH + H+ (R11668). Catalysed by 4-hydroxy-2,2'-bipyrrole-5-methanol dehydrogenase: NI25_09820. Alternatively: 4-Hydroxy-2,2'-bipyrrole-5-methanol + NAD+ <=> 4-Hydroxy-2,2'-bipyrrole-5-carbaldehyde + NADH + H+ (R11669). Catalysed by 4-hydroxy-2,2'-bipyrrole-5-methanol dehydrogenase: NI25_09820.
6. 4-Hydroxy-2,2'-bipyrrole-5-carbaldehyde <=> 4-Methoxy-2,2'-bipyrrole-5-carbaldehyde. 4-Hydroxy-2,2'-bipyrrole-5-carbaldehyde + S-Adenosyl-L-methionine <=> 4-Methoxy-2,2'-bipyrrole-5-carbaldehyde + S-Adenosyl-L-homocysteine (R11670, EC 2.1.1.-). Catalysed by 4-hydroxy-2,2'-bipyrrole-5-carbaldehyde O-methyltransferase: NI25_09755.
7. New starting compound: Dodecanoyl-[acyl-carrier protein] <=> Dodecanoic acid. Dodecanoyl-[acyl-carrier protein] + H2O <=> Acyl-carrier protein + Dodecanoic acid (R04014, EC 3.1.2.14, 3.1.2.21). Catalysed by thioesterase: NI25_09760.
8. Dodecanoic acid <=> 4-Keto-2-undecylpyrroline. Dodecanoic acid + Malonyl-CoA + Glycine <=> 4-Keto-2-undecylpyrroline + 2 H2O + 2 CO2 + CoA (R11664). Catalysed by polyketide synthase: NI25_09770.
9. 4-Keto-2-undecylpyrroline <=> 2-Undecylpyrrole. 4-Keto-2-undecylpyrroline + NADPH + H+ <=> 2-Undecylpyrrole + NADP+ + H2O (R11663). Catalysed by oxidoreductase: NI25_09765. Alternatively: 4-Keto-2-undecylpyrroline + NADH + H+ <=> 2-Undecylpyrrole + NAD+ + H2O (R11666). Catalysed by oxidoreductase: NI25_09765.
10. 4-Methoxy-2,2'-bipyrrole-5-carbaldehyde + 2-Undecylpyrrole <=> Undecylprodigiosin. 4-Methoxy-2,2'-bipyrrole-5-carbaldehyde + 2-Undecylpyrrole + ATP <=> Undecylprodigiosin + ADP + Orthophosphate (R11673). Catalysed by prodigiosin/undecylprodigiosin synthetase: NI25_09750.

[Valine/isoleucine biosynthesis, pyruvate => valine / 2-oxobutanoate => isoleucine (module M00019, complete in this genome)]
1. Pyruvate <=> (S)-2-Acetolactate. (S)-2-Acetolactate + CO2 <=> 2 Pyruvate (R00226, EC 2.2.1.6). Catalysed by acetolactate synthase I/II/III large subunit: NI25_11655, NI25_24775, NI25_25010; acetolactate synthase I/III small subunit: NI25_11650.
2. (S)-2-Acetolactate <=> 3-Hydroxy-3-methyl-2-oxobutanoic acid (R05071, EC 1.1.1.86). Catalysed by ketol-acid reductoisomerase: NI25_11645.
3. 3-Hydroxy-3-methyl-2-oxobutanoic acid <=> (R)-2,3-Dihydroxy-3-methylbutanoate. (R)-2,3-Dihydroxy-3-methylbutanoate + NADP+ <=> 3-Hydroxy-3-methyl-2-oxobutanoic acid + NADPH + H+ (R04440, EC 1.1.1.86). Catalysed by ketol-acid reductoisomerase: NI25_11645.
  Alternative to steps 2-3: (S)-2-Acetolactate => (R)-2,3-Dihydroxy-3-methylbutanoate. (R)-2,3-Dihydroxy-3-methylbutanoate + NADP+ <=> (S)-2-Acetolactate + NADPH + H+ (R04439, EC 1.1.1.86). Catalysed by ketol-acid reductoisomerase: NI25_11645.
4. (R)-2,3-Dihydroxy-3-methylbutanoate <=> 3-Methyl-2-oxobutanoic acid. (R)-2,3-Dihydroxy-3-methylbutanoate <=> 3-Methyl-2-oxobutanoic acid + H2O (R04441, EC 4.2.1.9). Catalysed by dihydroxy-acid dehydratase: NI25_16875.
5. 3-Methyl-2-oxobutanoic acid <=> L-Valine. L-Valine + 2-Oxoglutarate <=> 3-Methyl-2-oxobutanoic acid + L-Glutamate (R01214, EC 2.6.1.42). Catalysed by branched-chain amino acid aminotransferase: NI25_11605, NI25_31465.
6. New starting compound: 2-Oxobutanoate <=> (S)-2-Aceto-2-hydroxybutanoate. Pyruvate + 2-Oxobutanoate <=> (S)-2-Aceto-2-hydroxybutanoate + CO2 (R08648, EC 2.2.1.6). Catalysed by acetolactate synthase I/II/III large subunit: NI25_11655, NI25_24775, NI25_25010; acetolactate synthase I/III small subunit: NI25_11650.
7. (S)-2-Aceto-2-hydroxybutanoate <=> (R)-3-Hydroxy-3-methyl-2-oxopentanoate (R05069, EC 1.1.1.86). Catalysed by ketol-acid reductoisomerase: NI25_11645.
8. (R)-3-Hydroxy-3-methyl-2-oxopentanoate <=> (R)-2,3-Dihydroxy-3-methylpentanoate. (R)-2,3-Dihydroxy-3-methylpentanoate + NADP+ <=> (R)-3-Hydroxy-3-methyl-2-oxopentanoate + NADPH + H+ (R05068, EC 1.1.1.86). Catalysed by ketol-acid reductoisomerase: NI25_11645.
9. (R)-2,3-Dihydroxy-3-methylpentanoate <=> (S)-3-Methyl-2-oxopentanoic acid. (R)-2,3-Dihydroxy-3-methylpentanoate <=> (S)-3-Methyl-2-oxopentanoic acid + H2O (R05070, EC 4.2.1.9). Catalysed by dihydroxy-acid dehydratase: NI25_16875.
10. (S)-3-Methyl-2-oxopentanoic acid <=> L-Isoleucine. L-Isoleucine + 2-Oxoglutarate <=> (S)-3-Methyl-2-oxopentanoic acid + L-Glutamate (R02199, EC 2.6.1.42). Catalysed by branched-chain amino acid aminotransferase: NI25_11605, NI25_31465.

[Histidine biosynthesis, PRPP => histidine (module M00026, complete in this genome)]
1. 5-Phospho-alpha-D-ribose 1-diphosphate <=> 1-(5-Phospho-D-ribosyl)-ATP. 1-(5-Phospho-D-ribosyl)-ATP + Diphosphate <=> ATP + 5-Phospho-alpha-D-ribose 1-diphosphate (R01071, EC 2.4.2.17). Catalysed by ATP phosphoribosyltransferase: NI25_32015.
2. 1-(5-Phospho-D-ribosyl)-ATP <=> Phosphoribosyl-AMP. 1-(5-Phospho-D-ribosyl)-ATP + H2O <=> Phosphoribosyl-AMP + Diphosphate (R04035, EC 3.6.1.31). Catalysed by phosphoribosyl-ATP pyrophosphohydrolase: hisE (NI25_32010).
3. Phosphoribosyl-AMP <=> 5-(5-Phospho-D-ribosylaminoformimino)-1-(5-phosphoribosyl)-imidazole-4-carboxamide. Phosphoribosyl-AMP + H2O <=> 5-(5-Phospho-D-ribosylaminoformimino)-1-(5-phosphoribosyl)-imidazole-4-carboxamide (R04037, EC 3.5.4.19). Catalysed by phosphoribosyl-AMP cyclohydrolase: NI25_28950.
4. 5-(5-Phospho-D-ribosylaminoformimino)-1-(5-phosphoribosyl)-imidazole-4-carboxamide <=> N-(5'-Phospho-D-1'-ribulosylformimino)-5-amino-1-(5''-phospho-D-ribosyl)-4-imidazolecarboxamide (R04640, EC 5.3.1.16). Catalysed by phosphoribosyl isomerase A: NI25_28925.
5. N-(5'-Phospho-D-1'-ribulosylformimino)-5-amino-1-(5''-phospho-D-ribosyl)-4-imidazolecarboxamide <=> D-erythro-1-(Imidazol-4-yl)glycerol 3-phosphate. N-(5'-Phospho-D-1'-ribulosylformimino)-5-amino-1-(5''-phospho-D-ribosyl)-4-imidazolecarboxamide + L-Glutamine <=> D-erythro-1-(Imidazol-4-yl)glycerol 3-phosphate + 1-(5'-Phosphoribosyl)-5-amino-4-imidazolecarboxamide + L-Glutamate (R04558, EC 4.3.2.10). Catalysed by imidazole glycerol-phosphate synthase subunit HisF: NI25_28935; imidazole glycerol-phosphate synthase subunit HisH: NI25_28920.
6. D-erythro-1-(Imidazol-4-yl)glycerol 3-phosphate <=> 3-(Imidazol-4-yl)-2-oxopropyl phosphate. D-erythro-1-(Imidazol-4-yl)glycerol 3-phosphate <=> 3-(Imidazol-4-yl)-2-oxopropyl phosphate + H2O (R03457, EC 4.2.1.19). Catalysed by imidazoleglycerol-phosphate dehydratase: NI25_28910.
7. 3-(Imidazol-4-yl)-2-oxopropyl phosphate <=> L-Histidinol phosphate. L-Histidinol phosphate + 2-Oxoglutarate <=> 3-(Imidazol-4-yl)-2-oxopropyl phosphate + L-Glutamate (R03243, EC 2.6.1.9). Catalysed by histidinol-phosphate aminotransferase: NI25_19475, NI25_26855, NI25_28905, NI25_29915.
8. L-Histidinol phosphate <=> L-Histidinol. L-Histidinol phosphate + H2O <=> L-Histidinol + Orthophosphate (R03013, EC 3.1.3.15). Catalysed by histidinol-phosphatase: NI25_13125.
9. L-Histidinol <=> L-Histidinal. L-Histidinol + NAD+ <=> L-Histidinal + NADH + H+ (R03012, EC 1.1.1.23). Catalysed by histidinol dehydrogenase: NI25_28900.
10. L-Histidinal <=> L-Histidine. L-Histidinal + H2O + NAD+ <=> L-Histidine + NADH + H+ (R01163, EC 1.1.1.23). Catalysed by histidinol dehydrogenase: NI25_28900.

[C5 isoprenoid biosynthesis, non-mevalonate pathway (module M00096, complete in this genome)]
1. D-Glyceraldehyde 3-phosphate + Pyruvate <=> 1-Deoxy-D-xylulose 5-phosphate. Pyruvate + D-Glyceraldehyde 3-phosphate <=> 1-Deoxy-D-xylulose 5-phosphate + CO2 (R05636, EC 2.2.1.7). Catalysed by 1-deoxy-D-xylulose-5-phosphate synthase: NI25_04600, NI25_09300.
2. 1-Deoxy-D-xylulose 5-phosphate <=> 2-C-Methyl-D-erythritol 4-phosphate. 2-C-Methyl-D-erythritol 4-phosphate + NADP+ <=> 1-Deoxy-D-xylulose 5-phosphate + NADPH + H+ (R05688, EC 1.1.1.267). Catalysed by 1-deoxy-D-xylulose-5-phosphate reductoisomerase: NI25_10810.
3. 2-C-Methyl-D-erythritol 4-phosphate <=> 4-(Cytidine 5'-diphospho)-2-C-methyl-D-erythritol. 2-C-Methyl-D-erythritol 4-phosphate + CTP <=> 4-(Cytidine 5'-diphospho)-2-C-methyl-D-erythritol + Diphosphate (R05633, EC 2.7.7.60). Catalysed by 2-C-methyl-D-erythritol 4-phosphate cytidylyltransferase: NI25_21470.
4. 4-(Cytidine 5'-diphospho)-2-C-methyl-D-erythritol <=> 2-Phospho-4-(cytidine 5'-diphospho)-2-C-methyl-D-erythritol. 4-(Cytidine 5'-diphospho)-2-C-methyl-D-erythritol + ATP <=> 2-Phospho-4-(cytidine 5'-diphospho)-2-C-methyl-D-erythritol + ADP (R05634, EC 2.7.1.148). Catalysed by 4-diphosphocytidyl-2-C-methyl-D-erythritol kinase: NI25_23060.
5. 2-Phospho-4-(cytidine 5'-diphospho)-2-C-methyl-D-erythritol <=> 2-C-Methyl-D-erythritol 2,4-cyclodiphosphate. 2-Phospho-4-(cytidine 5'-diphospho)-2-C-methyl-D-erythritol <=> 2-C-Methyl-D-erythritol 2,4-cyclodiphosphate + CMP (R05637, EC 4.6.1.12). Catalysed by 2-C-methyl-D-erythritol 2,4-cyclodiphosphate synthase: NI25_21475.
6. 2-C-Methyl-D-erythritol 2,4-cyclodiphosphate <=> 1-Hydroxy-2-methyl-2-butenyl 4-diphosphate. 2-C-Methyl-D-erythritol 2,4-cyclodiphosphate + 2 Reduced ferredoxin <=> 1-Hydroxy-2-methyl-2-butenyl 4-diphosphate + H2O + 2 Oxidized ferredoxin (R08689, EC 1.17.7.1). Catalysed by (E)-4-hydroxy-3-methylbut-2-enyl-diphosphate synthase: NI25_04605, NI25_10800. Alternatively: 1-Hydroxy-2-methyl-2-butenyl 4-diphosphate + H2O + Oxidized flavodoxin <=> 2-C-Methyl-D-erythritol 2,4-cyclodiphosphate + Reduced flavodoxin (R10859, EC 1.17.7.3). Catalysed by (E)-4-hydroxy-3-methylbut-2-enyl-diphosphate synthase: NI25_04605, NI25_10800.
7. 1-Hydroxy-2-methyl-2-butenyl 4-diphosphate <=> Isopentenyl diphosphate. 1-Hydroxy-2-methyl-2-butenyl 4-diphosphate + 2 Reduced ferredoxin + 2 H+ <=> Isopentenyl diphosphate + 2 Oxidized ferredoxin + H2O (R05884, EC 1.17.7.4). Catalysed by 4-hydroxy-3-methylbut-2-en-1-yl diphosphate reductase: NI25_13745.
8. Isopentenyl diphosphate <=> Dimethylallyl diphosphate (R01123, EC 5.3.3.2). Catalysed by isopentenyl-diphosphate Delta-isomerase: NI25_04685.

[Siroheme biosynthesis, glutamyl-tRNA => siroheme (module M00846, complete in this genome)]
1. L-Glutamyl-tRNA(Glu) <=> (S)-4-Amino-5-oxopentanoate. L-Glutamyl-tRNA(Glu) + NADPH + H+ <=> (S)-4-Amino-5-oxopentanoate + tRNA(Glu) + NADP+ (R04109, EC 1.2.1.70). Catalysed by glutamyl-tRNA reductase: NI25_16740.
2. (S)-4-Amino-5-oxopentanoate <=> 5-Aminolevulinate. 5-Aminolevulinate <=> (S)-4-Amino-5-oxopentanoate (R02272, EC 5.4.3.8). Catalysed by glutamate-1-semialdehyde 2,1-aminomutase: NI25_00735, NI25_16500.
3. 5-Aminolevulinate <=> Porphobilinogen. 2 5-Aminolevulinate <=> Porphobilinogen + 2 H2O (R00036, EC 4.2.1.24). Catalysed by porphobilinogen synthase: NI25_16700.
4. Porphobilinogen <=> Hydroxymethylbilane. 4 Porphobilinogen + H2O <=> Hydroxymethylbilane + 4 Ammonia (R00084, EC 2.5.1.61). Catalysed by hydroxymethylbilane synthase: NI25_16735, NI25_35050.
5. Hydroxymethylbilane <=> Uroporphyrinogen III. Hydroxymethylbilane <=> Uroporphyrinogen III + H2O (R03165, EC 4.2.1.75). Catalysed by uroporphyrinogen-III synthase: NI25_23975; uroporphyrinogen III methyltransferase / synthase: NI25_16730.
6. Uroporphyrinogen III <=> Precorrin 2. 2 S-Adenosyl-L-methionine + Uroporphyrinogen III <=> 2 S-Adenosyl-L-homocysteine + Precorrin 2 (R03194, EC 2.1.1.107). Catalysed by uroporphyrin-III C-methyltransferase / precorrin-2 dehydrogenase / sirohydrochlorin ferrochelatase: NI25_31405; uroporphyrinogen III methyltransferase / synthase: NI25_16730.
7. Precorrin 2 <=> Sirohydrochlorin. Precorrin 2 + NAD+ <=> Sirohydrochlorin + NADH + H+ (R03947, EC 1.3.1.76). Catalysed by uroporphyrin-III C-methyltransferase / precorrin-2 dehydrogenase / sirohydrochlorin ferrochelatase: NI25_31405.
8. Sirohydrochlorin <=> Siroheme. Siroheme + 2 H+ <=> Fe2+ + Sirohydrochlorin (R02864, EC 4.99.1.4). Catalysed by uroporphyrin-III C-methyltransferase / precorrin-2 dehydrogenase / sirohydrochlorin ferrochelatase: NI25_31405.

[Threonine biosynthesis, aspartate => homoserine => threonine (module M00018, complete in this genome)]
1. L-Aspartate <=> 4-Phospho-L-aspartate. ATP + L-Aspartate <=> ADP + 4-Phospho-L-aspartate (R00480, EC 2.7.2.4). Catalysed by aspartate kinase: NI25_17710.
2. 4-Phospho-L-aspartate <=> L-Aspartate 4-semialdehyde. L-Aspartate 4-semialdehyde + Orthophosphate + NADP+ <=> 4-Phospho-L-aspartate + NADPH + H+ (R02291, EC 1.2.1.11). Catalysed by aspartate-semialdehyde dehydrogenase: NI25_17705, NI25_25785.
3. L-Aspartate 4-semialdehyde <=> L-Homoserine. L-Homoserine + NAD+ <=> L-Aspartate 4-semialdehyde + NADH + H+ (R01773, EC 1.1.1.3). Catalysed by homoserine dehydrogenase: NI25_00825, NI25_12470. Alternatively: L-Homoserine + NADP+ <=> L-Aspartate 4-semialdehyde + NADPH + H+ (R01775, EC 1.1.1.3). Catalysed by homoserine dehydrogenase: NI25_00825, NI25_12470.
4. L-Homoserine <=> O-Phospho-L-homoserine. ATP + L-Homoserine <=> ADP + O-Phospho-L-homoserine (R01771, EC 2.7.1.39). Catalysed by homoserine kinase: NI25_12460.
5. O-Phospho-L-homoserine <=> L-Threonine. O-Phospho-L-homoserine + H2O <=> L-Threonine + Orthophosphate (R01466, EC 4.2.3.1). Catalysed by threonine synthase: NI25_12465, NI25_21790.

[Lycopene biosynthesis, geranylgeranyl-PP => lycopene (module M00097, complete in this genome)]
1. Geranylgeranyl diphosphate <=> Prephytoene diphosphate. 2 Geranylgeranyl diphosphate <=> Diphosphate + Prephytoene diphosphate (R02065, EC 2.5.1.32). Catalysed by 15-cis-phytoene synthase: NI25_03590, NI25_04635, NI25_35280.
2. Prephytoene diphosphate <=> 15-cis-Phytoene. Prephytoene diphosphate <=> Diphosphate + 15-cis-Phytoene (R04218, EC 2.5.1.32). Catalysed by 15-cis-phytoene synthase: NI25_03590, NI25_04635, NI25_35280.
3. 15-cis-Phytoene <=> 15,9'-dicis-Phytofluene. Reaction R09653. No gene is listed for this step.
4. 15,9'-dicis-Phytofluene <=> 9,15,9'-tricis-zeta-Carotene. Reaction R09654. No gene is listed for this step.
5. 9,15,9'-tricis-zeta-Carotene <=> 9,9'-dicis-zeta-Carotene. Reaction R09655. No gene is listed for this step.
6. 9,9'-dicis-zeta-Carotene <=> 7,9,9'-tricis-Neurosporene. Reaction R09656. No gene is listed for this step.
7. 7,9,9'-tricis-Neurosporene <=> 7,9,7',9'-tetracis-Lycopene. Reaction R09658. No gene is listed for this step.
8. 7,9,7',9'-tetracis-Lycopene <=> Lycopene. Reaction R07512. No gene is listed for this step.
9. From the product of step 2: 15-cis-Phytoene <=> all-trans-Phytofluene. 15-cis-Phytoene + Acceptor <=> all-trans-Phytofluene + Reduced acceptor (R09692, EC 1.3.99.28, 1.3.99.29, 1.3.99.31). Catalysed by phytoene desaturase: NI25_03585, NI25_35275.
10. all-trans-Phytofluene <=> all-trans-zeta-Carotene. all-trans-Phytofluene + Acceptor <=> all-trans-zeta-Carotene + Reduced acceptor (R04787, EC 1.3.99.28, 1.3.99.29, 1.3.99.31). Catalysed by phytoene desaturase: NI25_03585, NI25_35275.
11. all-trans-zeta-Carotene <=> all-trans-Neurosporene. all-trans-zeta-Carotene + Reduced acceptor + Oxygen <=> all-trans-Neurosporene + 2 H2O + Acceptor (R04798, EC 1.3.99.26, 1.3.99.28, 1.3.99.31). Catalysed by phytoene desaturase: NI25_03585, NI25_35275.
12. all-trans-Neurosporene <=> Lycopene. all-trans-Neurosporene + Reduced acceptor + Oxygen <=> Lycopene + Acceptor + 2 H2O (R04800, EC 1.3.99.26, 1.3.99.31). Catalysed by phytoene desaturase: NI25_03585, NI25_35275.

[Ornithine-ammonia cycle (module M00978, complete in this genome)]
1. Ammonia <=> L-Glutamine. ATP + L-Glutamate + Ammonia <=> ADP + Orthophosphate + L-Glutamine (R00253, EC 6.3.1.2). Catalysed by glutamine synthetase: NI25_04400, NI25_27960, NI25_28120, NI25_28185, NI25_31125.
2. L-Glutamine <=> Carbamoyl phosphate. 2 ATP + L-Glutamine + HCO3- + H2O <=> 2 ADP + Orthophosphate + L-Glutamate + Carbamoyl phosphate (R00575, EC 6.3.5.5). Catalysed by carbamoyl-phosphate synthase large subunit: carB (NI25_31795); carbamoyl-phosphate synthase small subunit: NI25_31790.
3. Carbamoyl phosphate <=> L-Citrulline. Carbamoyl phosphate + L-Ornithine <=> Orthophosphate + L-Citrulline (R01398, EC 2.1.3.3). Catalysed by ornithine carbamoyltransferase: NI25_09520.
4. L-Citrulline <=> N-(L-Arginino)succinate. ATP + L-Citrulline + L-Aspartate <=> AMP + Diphosphate + N-(L-Arginino)succinate (R01954, EC 6.3.4.5). Catalysed by argininosuccinate synthase: NI25_34175.
5. N-(L-Arginino)succinate <=> L-Arginine. N-(L-Arginino)succinate <=> Fumarate + L-Arginine (R01086, EC 4.3.2.1). Catalysed by argininosuccinate lyase: NI25_31320.
6. L-Arginine <=> CO2 + Ammonia. L-Arginine + 2 H2O <=> L-Ornithine + CO2 + 2 Ammonia (R13308, EC 3.5.3.27). Catalysed by arginine dihydrolase: NI25_33140.

[Pantothenate biosynthesis, valine/L-aspartate => pantothenate (module M00119, complete in this genome)]
1. L-Valine <=> 3-Methyl-2-oxobutanoic acid. Reaction R01214 (NI25_11605, NI25_31465), as in step 5 of module M00019.
2. 3-Methyl-2-oxobutanoic acid <=> 2-Dehydropantoate. 5,10-Methylenetetrahydrofolate + 3-Methyl-2-oxobutanoic acid + H2O <=> Tetrahydrofolate + 2-Dehydropantoate (R01226, EC 2.1.2.11). Catalysed by 3-methyl-2-oxobutanoate hydroxymethyltransferase: NI25_27830.
3. 2-Dehydropantoate <=> (R)-Pantoate. (R)-Pantoate + NADP+ <=> 2-Dehydropantoate + NADPH + H+ (R02472, EC 1.1.1.169). Catalysed by 2-dehydropantoate 2-reductase: NI25_00990, NI25_05590.
4. New starting compound: L-Aspartate <=> beta-Alanine. L-Aspartate <=> beta-Alanine + CO2 (R00489, EC 4.1.1.11, 4.1.1.15). Catalysed by aspartate 1-decarboxylase: NI25_03430; glutamate decarboxylase: NI25_17200.
5. (R)-Pantoate + beta-Alanine <=> Pantothenate. ATP + (R)-Pantoate + beta-Alanine <=> AMP + Diphosphate + Pantothenate (R02473, EC 6.3.2.1). Catalysed by pantoate--beta-alanine ligase: NI25_17045.

[Leucine biosynthesis, 2-oxoisovalerate => 2-oxoisocaproate (module M00432, complete in this genome)]
1. 3-Methyl-2-oxobutanoic acid + Acetyl-CoA <=> alpha-Isopropylmalate. alpha-Isopropylmalate + CoA <=> Acetyl-CoA + 3-Methyl-2-oxobutanoic acid + H2O (R01213, EC 2.3.3.13). Catalysed by 2-isopropylmalate synthase: NI25_11575, NI25_26395.
2. alpha-Isopropylmalate <=> (2R,3S)-3-Isopropylmalate. alpha-Isopropylmalate <=> 2-Isopropylmaleate + H2O (R03968, EC 4.2.1.33). Catalysed by 3-isopropylmalate/(R)-2-methylmalate dehydratase large subunit: NI25_11430; 3-isopropylmalate/(R)-2-methylmalate dehydratase small subunit: NI25_11425. Then: (2R,3S)-3-Isopropylmalate <=> 2-Isopropylmaleate + H2O (R04001, EC 4.2.1.33). Catalysed by 3-isopropylmalate/(R)-2-methylmalate dehydratase large subunit: NI25_11430; 3-isopropylmalate/(R)-2-methylmalate dehydratase small subunit: NI25_11425.
3. (2R,3S)-3-Isopropylmalate => 4-Methyl-2-oxopentanoate. (2R,3S)-3-Isopropylmalate + NAD+ <=> (2S)-2-Isopropyl-3-oxosuccinate + NADH + H+ (R04426, EC 1.1.1.85). Catalysed by 3-isopropylmalate dehydrogenase: NI25_11610. Then: 4-Methyl-2-oxopentanoate + CO2 <=> (2S)-2-Isopropyl-3-oxosuccinate (R01652). Non-enzymatic.

[C10-C20 isoprenoid biosynthesis, bacteria (module M00364, complete in this genome)]
1. Dimethylallyl diphosphate + Isopentenyl diphosphate <=> Geranyl diphosphate. Dimethylallyl diphosphate + Isopentenyl diphosphate <=> Diphosphate + Geranyl diphosphate (R01658, EC 2.5.1.1). Catalysed by geranylgeranyl diphosphate synthase, type I: NI25_01380, NI25_01390, NI25_03580, NI25_04625, NI25_12920.
2. Geranyl diphosphate + Isopentenyl diphosphate <=> trans,trans-Farnesyl diphosphate. Geranyl diphosphate + Isopentenyl diphosphate <=> Diphosphate + trans,trans-Farnesyl diphosphate (R02003, EC 2.5.1.10). Catalysed by geranylgeranyl diphosphate synthase, type I: NI25_01380, NI25_01390, NI25_03580, NI25_04625, NI25_12920.
3. trans,trans-Farnesyl diphosphate + Isopentenyl diphosphate <=> Geranylgeranyl diphosphate. trans,trans-Farnesyl diphosphate + Isopentenyl diphosphate <=> Diphosphate + Geranylgeranyl diphosphate (R02061, EC 2.5.1.29). Catalysed by geranylgeranyl diphosphate synthase, type I: NI25_01380, NI25_01390, NI25_03580, NI25_04625, NI25_12920.

[Heme biosynthesis, plants and bacteria, glutamate => heme (module M00121, partly present)]
1. L-Glutamate <=> L-Glutamyl-tRNA(Glu). tRNA(Glu) + L-Glutamate + ATP <=> L-Glutamyl-tRNA(Glu) + Diphosphate + AMP (R05578, EC 6.1.1.17). Catalysed by glutamyl-tRNA synthetase: NI25_11480.
2. L-Glutamyl-tRNA(Glu) <=> (S)-4-Amino-5-oxopentanoate. Reaction R04109 (NI25_16740), as in step 1 of module M00846.
3. (S)-4-Amino-5-oxopentanoate <=> 5-Aminolevulinate. Reaction R02272 (NI25_00735, NI25_16500), as in step 2 of module M00846.
4. 5-Aminolevulinate <=> Porphobilinogen. Reaction R00036 (NI25_16700), as in step 3 of module M00846.
5. Porphobilinogen <=> Hydroxymethylbilane. Reaction R00084 (NI25_16735, NI25_35050), as in step 4 of module M00846.
6. Hydroxymethylbilane <=> Uroporphyrinogen III. Reaction R03165 (NI25_23975, NI25_16730), as in step 5 of module M00846.
7. Uroporphyrinogen III <=> Coproporphyrinogen III. Uroporphyrinogen III <=> Coproporphyrinogen III + 4 CO2 (R03197, EC 4.1.1.37). Catalysed by uroporphyrinogen decarboxylase: NI25_09225.
8. Coproporphyrinogen III <=> Protoporphyrinogen IX. Reaction R03220 or R06895. No gene is listed for this step.
9. Protoporphyrinogen IX <=> Protoporphyrin. Protoporphyrinogen IX + 3 Oxygen <=> Protoporphyrin + 3 Hydrogen peroxide (R03222, EC 1.3.3.4). Catalysed by protoporphyrinogen/coproporphyrinogen III oxidase: NI25_09170. Alternatively: Protoporphyrinogen IX + 3 Quinone <=> Protoporphyrin + 3 Hydroquinone (R09489, EC 1.3.5.3). Catalysed by menaquinone-dependent protoporphyrinogen oxidase: NI25_03645.
10. Protoporphyrin <=> Heme. Protoporphyrin + Fe2+ <=> Heme + 2 H+ (R00310, EC 4.98.1.1). Catalysed by protoporphyrin/coproporphyrin ferrochelatase: NI25_09930.

[Lysine biosynthesis, DAP aminotransferase pathway, aspartate => lysine (module M00527, partly present)]
1. L-Aspartate <=> 4-Phospho-L-aspartate. Reaction R00480 (NI25_17710), as in step 1 of module M00018.
2. 4-Phospho-L-aspartate <=> L-Aspartate 4-semialdehyde. Reaction R02291 (NI25_17705, NI25_25785), as in step 2 of module M00018.
3. L-Aspartate 4-semialdehyde <=> (2S,4S)-4-Hydroxy-2,3,4,5-tetrahydrodipicolinate. L-Aspartate 4-semialdehyde + Pyruvate <=> (2S,4S)-4-Hydroxy-2,3,4,5-tetrahydrodipicolinate + H2O (R10147, EC 4.3.3.7). Catalysed by 4-hydroxy-tetrahydrodipicolinate synthase: NI25_10520, NI25_29630, NI25_29755, NI25_34225.
4. (2S,4S)-4-Hydroxy-2,3,4,5-tetrahydrodipicolinate <=> 2,3,4,5-Tetrahydrodipicolinate. 2,3,4,5-Tetrahydrodipicolinate + NAD+ + H2O <=> (2S,4S)-4-Hydroxy-2,3,4,5-tetrahydrodipicolinate + NADH + H+ (R04198, EC 1.17.1.8). Catalysed by 4-hydroxy-tetrahydrodipicolinate reductase: NI25_10545. Alternatively: 2,3,4,5-Tetrahydrodipicolinate + NADP+ + H2O <=> (2S,4S)-4-Hydroxy-2,3,4,5-tetrahydrodipicolinate + NADPH + H+ (R04199, EC 1.17.1.8). Catalysed by 4-hydroxy-tetrahydrodipicolinate reductase: NI25_10545.
5. 2,3,4,5-Tetrahydrodipicolinate <=> LL-2,6-Diaminoheptanedioate. Reaction R07613. No gene is listed for this step.
6. LL-2,6-Diaminoheptanedioate <=> meso-2,6-Diaminoheptanedioate (R02735, EC 5.1.1.7). Catalysed by diaminopimelate epimerase: NI25_10255.
7. meso-2,6-Diaminoheptanedioate <=> L-Lysine. meso-2,6-Diaminoheptanedioate <=> L-Lysine + CO2 (R00451, EC 4.1.1.20). Catalysed by diaminopimelate decarboxylase: NI25_12475, NI25_23410.

[Pyocyanine biosynthesis, chorismate => pyocyanine (module M00835, partly present)]
1. Chorismate <=> 2-Amino-2-deoxyisochorismate. 2-Amino-2-deoxyisochorismate + L-Glutamate <=> Chorismate + L-Glutamine (R08956, EC 2.6.1.86). Catalysed by 2-amino-4-deoxychorismate synthase: NI25_24445, NI25_28590.
2. 2-Amino-2-deoxyisochorismate <=> (5S,6S)-6-Amino-5-hydroxycyclohexa-1,3-diene-1-carboxylate. 2-Amino-2-deoxyisochorismate + H2O <=> (5S,6S)-6-Amino-5-hydroxycyclohexa-1,3-diene-1-carboxylate + Pyruvate (R11463, EC 3.3.2.15). Catalysed by trans-2,3-dihydro-3-hydroxyanthranilic acid synthase: NI25_24440.
3. (5S,6S)-6-Amino-5-hydroxycyclohexa-1,3-diene-1-carboxylate <=> (1R,6S)-6-Amino-5-oxocyclohex-2-ene-1-carboxylate (R09707, EC 5.3.3.17). Catalysed by trans-2,3-dihydro-3-hydroxyanthranilate isomerase: NI25_24420, NI25_26815.
4. (1R,6S)-6-Amino-5-oxocyclohex-2-ene-1-carboxylate <=> (1R,5aS,6R)-4a-Hydroxy-1,4,4a,5,5a,6,9,10a-octahydrophenazine-1,6-dicarboxylate. 2 (1R,6S)-6-Amino-5-oxocyclohex-2-ene-1-carboxylate <=> (1R,5aS,6R)-4a-Hydroxy-1,4,4a,5,5a,6,9,10a-octahydrophenazine-1,6-dicarboxylate + H2O (R11568). Catalysed by phenazine biosynthesis protein: NI25_24430.
5. (1R,5aS,6R)-4a-Hydroxy-1,4,4a,5,5a,6,9,10a-octahydrophenazine-1,6-dicarboxylate <=> (1R,6R)-1,4,5,5a,6,9-Hexahydrophenazine-1,6-dicarboxylate. (1R,5aS,6R)-4a-Hydroxy-1,4,4a,5,5a,6,9,10a-octahydrophenazine-1,6-dicarboxylate <=> (1R,6R)-1,4,5,5a,6,9-Hexahydrophenazine-1,6-dicarboxylate + H2O (R11569). Catalysed by phenazine biosynthesis protein: NI25_24430.
6. (1R,6R)-1,4,5,5a,6,9-Hexahydrophenazine-1,6-dicarboxylate => (1R,10aS)-1,4,10,10a-Tetrahydrophenazine-1-carboxylate. (1R,6R)-1,4,5,5a,6,9-Hexahydrophenazine-1,6-dicarboxylate + Oxygen <=> (1R,10aS)-1,4,10,10a-Tetrahydrophenazine-1-carboxylate + Hydrogen peroxide + CO2 (R11570). Non-enzymatic.
7. (1R,10aS)-1,4,10,10a-Tetrahydrophenazine-1-carboxylate <=> (10aS)-10,10a-Dihydrophenazine-1-carboxylate. (1R,10aS)-1,4,10,10a-Tetrahydrophenazine-1-carboxylate + Oxygen <=> (10aS)-10,10a-Dihydrophenazine-1-carboxylate + Hydrogen peroxide (R11491, EC 1.10.3.16). Catalysed by dihydrophenazinedicarboxylate synthase: NI25_24415.
8. (10aS)-10,10a-Dihydrophenazine-1-carboxylate <=> 5,10-Dihydrophenazine-1-carboxylate (R11576). Non-enzymatic.
9. 5,10-Dihydrophenazine-1-carboxylate => Phenazine-1-carboxylate. 5,10-Dihydrophenazine-1-carboxylate + Oxygen <=> Phenazine-1-carboxylate + Hydrogen peroxide (R11577). Non-enzymatic.
10. Phenazine-1-carboxylate <=> 5-Methylphenazine-1-carboxylate. Reaction R11533. No gene is listed for this step.
11. 5-Methylphenazine-1-carboxylate <=> Pyocyanine. 5-Methylphenazine-1-carboxylate + NADH + Oxygen <=> Pyocyanine + NAD+ + CO2 + H2O (R11346, EC 1.14.13.218). Catalysed by 5-methylphenazine-1-carboxylate 1-monooxygenase: NI25_24410.

[Shikimate pathway, phosphoenolpyruvate + erythrose-4P => chorismate (module M00022, partly present)]
1. Phosphoenolpyruvate + D-Erythrose 4-phosphate <=> 2-Dehydro-3-deoxy-D-arabino-heptonate 7-phosphate. Phosphoenolpyruvate + D-Erythrose 4-phosphate + H2O <=> 2-Dehydro-3-deoxy-D-arabino-heptonate 7-phosphate + Orthophosphate (R01826, EC 2.5.1.54). Catalysed by 3-deoxy-7-phosphoheptulonate synthase: NI25_24435, NI25_28600.
2. 2-Dehydro-3-deoxy-D-arabino-heptonate 7-phosphate <=> 3-Dehydroquinate. 2-Dehydro-3-deoxy-D-arabino-heptonate 7-phosphate <=> 3-Dehydroquinate + Orthophosphate (R03083, EC 4.2.3.4). Catalysed by 3-dehydroquinate synthase: NI25_31740.
3. 3-Dehydroquinate <=> 3-Dehydroshikimate. 3-Dehydroquinate <=> 3-Dehydroshikimate + H2O (R03084, EC 4.2.1.10). Catalysed by 3-dehydroquinate dehydratase II: NI25_29365.
4. 3-Dehydroshikimate <=> Shikimate. Reaction R02413. No gene is listed for this step.
5. Shikimate <=> Shikimate 3-phosphate. ATP + Shikimate <=> ADP + Shikimate 3-phosphate (R02412, EC 2.7.1.71). Catalysed by shikimate kinase: NI25_31735.
6. Shikimate 3-phosphate <=> 5-O-(1-Carboxyvinyl)-3-phosphoshikimate. Phosphoenolpyruvate + Shikimate 3-phosphate <=> Orthophosphate + 5-O-(1-Carboxyvinyl)-3-phosphoshikimate (R03460, EC 2.5.1.19). Catalysed by 3-phosphoshikimate 1-carboxyvinyltransferase: NI25_13105, NI25_24450.
7. 5-O-(1-Carboxyvinyl)-3-phosphoshikimate <=> Chorismate. 5-O-(1-Carboxyvinyl)-3-phosphoshikimate <=> Chorismate + Orthophosphate (R01714, EC 4.2.3.5). Catalysed by chorismate synthase: NI25_24460, NI25_31730.

[Tryptophan biosynthesis, chorismate => tryptophan (module M00023, partly present)]
1. Chorismate <=> Anthranilate. Chorismate + Ammonia <=> Anthranilate + Pyruvate + H2O (R00985, EC 4.1.3.27). Catalysed by anthranilate synthase component I: NI25_28955. Alternatively: Chorismate + L-Glutamine <=> Anthranilate + Pyruvate + L-Glutamate (R00986, EC 4.1.3.27). Catalysed by anthranilate synthase component I: NI25_28955.
2. Anthranilate <=> N-(5-Phospho-D-ribosyl)anthranilate. N-(5-Phospho-D-ribosyl)anthranilate + Diphosphate <=> Anthranilate + 5-Phospho-alpha-D-ribose 1-diphosphate (R01073, EC 2.4.2.18). Catalysed by anthranilate phosphoribosyltransferase: NI25_28440.
3. N-(5-Phospho-D-ribosyl)anthranilate <=> 1-(2-Carboxyphenylamino)-1-deoxy-D-ribulose 5-phosphate (R03509, EC 5.3.1.24). Catalysed by phosphoribosyl isomerase A: NI25_28925.
4. 1-(2-Carboxyphenylamino)-1-deoxy-D-ribulose 5-phosphate <=> Indoleglycerol phosphate. 1-(2-Carboxyphenylamino)-1-deoxy-D-ribulose 5-phosphate <=> Indoleglycerol phosphate + CO2 + H2O (R03508, EC 4.1.1.48). Catalysed by indole-3-glycerol phosphate synthase: NI25_28975.
5. Indoleglycerol phosphate <=> L-Tryptophan. L-Serine + Indoleglycerol phosphate <=> L-Tryptophan + D-Glyceraldehyde 3-phosphate + H2O (R02722, EC 4.2.1.20). Catalysed by tryptophan synthase alpha chain: NI25_28985; tryptophan synthase beta chain: NI25_28980.

[Riboflavin biosynthesis, plants and bacteria, GTP => riboflavin/FMN/FAD (module M00125, partly present)]
1. GTP <=> 2,5-Diamino-6-(5-phospho-D-ribosylamino)pyrimidin-4(3H)-one. GTP + 4 H2O <=> Formate + 2,5-Diamino-6-(5-phospho-D-ribosylamino)pyrimidin-4(3H)-one + 2 Orthophosphate (R00425, EC 3.5.4.25). Catalysed by GTP cyclohydrolase II: NI25_05105; 3,4-dihydroxy 2-butanone 4-phosphate synthase / GTP cyclohydrolase II: NI25_05105, NI25_32000.
2. 2,5-Diamino-6-(5-phospho-D-ribosylamino)pyrimidin-4(3H)-one <=> 5-Amino-6-(5'-phosphoribosylamino)uracil. Reaction R03459. No gene is listed for this step.
3. 5-Amino-6-(5'-phosphoribosylamino)uracil <=> 5-Amino-6-(5'-phospho-D-ribitylamino)uracil. Reaction R03458. No gene is listed for this step.
4. 5-Amino-6-(5'-phospho-D-ribitylamino)uracil <=> 5-Amino-6-(1-D-ribitylamino)uracil. Reaction R07280. No gene is listed for this step.
5. New starting compound: D-Ribulose 5-phosphate <=> L-3,4-Dihydroxybutan-2-one 4-phosphate. D-Ribulose 5-phosphate <=> L-3,4-Dihydroxybutan-2-one 4-phosphate + Formate (R07281, EC 4.1.99.12). Catalysed by 3,4-dihydroxy 2-butanone 4-phosphate synthase / GTP cyclohydrolase II: NI25_05105, NI25_32000.
6. 5-Amino-6-(1-D-ribitylamino)uracil + L-3,4-Dihydroxybutan-2-one 4-phosphate <=> 6,7-Dimethyl-8-(D-ribityl)lumazine. 5-Amino-6-(1-D-ribitylamino)uracil + L-3,4-Dihydroxybutan-2-one 4-phosphate <=> 6,7-Dimethyl-8-(D-ribityl)lumazine + 2 H2O + Orthophosphate (R04457, EC 2.5.1.78). Catalysed by 6,7-dimethyl-8-ribityllumazine synthase: NI25_32005.
7. 6,7-Dimethyl-8-(D-ribityl)lumazine <=> Riboflavin. 2 6,7-Dimethyl-8-(D-ribityl)lumazine <=> Riboflavin + 5-Amino-6-(1-D-ribitylamino)uracil (R00066, EC 2.5.1.9). Catalysed by riboflavin synthase: NI25_31990.
8. Riboflavin <=> FMN. ATP + Riboflavin <=> ADP + FMN (R00549, EC 2.7.1.26). Catalysed by riboflavin kinase / FMN adenylyltransferase: NI25_10730.
9. FMN <=> FAD. ATP + FMN <=> Diphosphate + FAD (R00161, EC 2.7.7.2). Catalysed by riboflavin kinase / FMN adenylyltransferase: NI25_10730.

[Glyoxylate cycle (module M00012, partly present)]
1. Acetyl-CoA + Oxaloacetate <=> Citrate. Citrate + CoA <=> Acetyl-CoA + H2O + Oxaloacetate (R00351, EC 2.3.3.1). Catalysed by citrate synthase: NI25_10035, NI25_10040, NI25_22200, NI25_25265.
2. Citrate <=> cis-Aconitate. Citrate <=> cis-Aconitate + H2O (R01325, EC 4.2.1.3). Catalysed by aconitate hydratase: acnA (NI25_09355).
3. cis-Aconitate <=> Isocitrate. Isocitrate <=> cis-Aconitate + H2O (R01900, EC 4.2.1.3). Catalysed by aconitate hydratase: acnA.
4. Isocitrate <=> Glyoxylate. Reaction R00479. No gene is listed for this step.
5. Acetyl-CoA + Glyoxylate <=> (S)-Malate. (S)-Malate + CoA <=> Acetyl-CoA + H2O + Glyoxylate (R00472, EC 2.3.3.9). Catalysed by malate synthase: NI25_08175.
6. (S)-Malate <=> Oxaloacetate. (S)-Malate + NAD+ <=> Oxaloacetate + NADH + H+ (R00342, EC 1.1.1.37). Catalysed by malate dehydrogenase: NI25_14820.

[Trehalose biosynthesis, D-glucose-1P => trehalose (module M00565, partly present)]
1. D-Glucose 1-phosphate <=> ADP-glucose. ATP + D-Glucose 1-phosphate <=> Diphosphate + ADP-glucose (R00948, EC 2.7.7.27). Catalysed by glucose-1-phosphate adenylyltransferase: NI25_03395.
2. ADP-glucose <=> Amylose. Reaction R02421. No gene is listed for this step.
3. Amylose <=> Starch (R02110, EC 2.4.1.18). Catalysed by 1,4-alpha-glucan branching enzyme: NI25_12025, NI25_34995.
4. Starch <=> Maltodextrin. Starch + n H2O <=> (n+1) Maltodextrin (R11261, EC 3.2.1.68). Catalysed by isoamylase: NI25_08955, NI25_11945, NI25_35025.
5. Maltodextrin <=> 1-alpha-D-[(1->4)-alpha-D-Glucosyl](n-1)-alpha-D-glucopyranoside (R01824, EC 5.4.99.15). Catalysed by (1->4)-alpha-D-glucan 1-alpha-D-glucosylmutase: NI25_08960.
6. 1-alpha-D-[(1->4)-alpha-D-Glucosyl](n-1)-alpha-D-glucopyranoside <=> alpha,alpha-Trehalose. 1-alpha-D-[(1->4)-alpha-D-Glucosyl](n-1)-alpha-D-glucopyranoside + H2O <=> alpha,alpha-Trehalose + Maltodextrin (R11256, EC 3.2.1.141). Catalysed by maltooligosyltrehalose trehalohydrolase: NI25_08975.

[Phenylalanine biosynthesis, chorismate => phenylpyruvate => phenylalanine (module M00024, partly present)]
1. Chorismate <=> Prephenate (R01715, EC 5.4.99.5). Catalysed by chorismate mutase: NI25_29070; chorismate mutase: NI25_15005; chorismate mutase: NI25_30410.
2. Prephenate <=> Phenylpyruvate. Prephenate <=> Phenylpyruvate + H2O + CO2 (R01373, EC 4.2.1.51). Catalysed by prephenate dehydratase: NI25_19565.
